SRR9275272.asm1 (Gibbons-Lab/2021_microbiome_course_data): Pyrimidine catabolism
Organism: an organism or community that the file does not name
3 reactions and 3 genes.
The model file names no subsystems; reactions are grouped by the subsystem or pathway that their identifiers have in BiGG, VMH, KEGG or MetaCyc, so a group may be only a fragment of its pathway.

- 5,6-Dihydrothymine + H2O → 3-Ureidoisobutyrate + H+ in the cytosol. Dihydropyrimidinase (dihydrothymine) (EC 3.5.2.2), encoded by k141_61_337. Rhea 37335, 37336; MetaNetX MNXR97433.
- 5,6-dihydrouracil + NADP+ ⇌ H+ + NADPH + Uracil in the cytosol. Dihydrouracil dehydrogenase (NADP) (EC 1.3.1.2), encoded by k141_46_182 or (k141_45_40 and k141_46_182). Rhea 18093, 18094; KEGG R00978; MetaNetX MNXR97814.
- 5,6-Dihydrothymine + NADP+ ⇌ H+ + NADPH + Thymine in the cytosol. Dihydrothymin dehydrogenase (NADP) (EC 1.3.1.2), encoded by k141_46_182 or (k141_45_40 and k141_46_182). MetaNetX MNXR97815.

Genes: k141_61_337, k141_46_182, k141_45_40